Transport, Outer Membrane Porin in Clostridium phoceensis GD3
Subsystem of EMBL GEMs Clostridium phoceensis GD3, a genome-scale metabolic model of Clostridium phoceensis GD3. It holds 53 reactions and 2 genes.
The model file names no subsystems; reactions are grouped by the subsystem or pathway that their identifiers have in BiGG, VMH, KEGG or MetaCyc, so a group may be only a fragment of its pathway.

1. 3 hydroxyphenylacetic acid transport via diffusion extracellular to periplasm (3hoxpactex)
   3 Hydroxyphenylacetic acid [extracellular space] <-> 3 Hydroxyphenylacetic acid [periplasm]
   Genes: WP_050623053.1

2. LalaDgluMdap (tripeptide) transport via diffusion (extracellular to periplasm) (3PEPTtex)
   L-alanine-D-glutamate-meso-2,6-diaminoheptanedioate [extracellular space] <-> L-alanine-D-glutamate-meso-2,6-diaminoheptanedioate [periplasm]

3. Acetate transport via diffusion (extracellular to periplasm) (ACtex)
   Acetate [extracellular space] <-> Acetate [periplasm]
   Genes: WP_050625241.1

4. L-alanine transport via diffusion (extracellular to periplasm) (ALAtex)
   L-Alanine [extracellular space] <-> L-Alanine [periplasm]

5. GlcNAc-anhMurNAc transport via diffusion (extracellular to periplasm) (ANHGMtex)
   N-Acetyl-D-glucosamine(anhydrous)N-Acetylmuramic acid [extracellular space] <-> N-Acetyl-D-glucosamine(anhydrous)N-Acetylmuramic acid [periplasm]

6. Arsenite transport via diffusion (extracellular to periplasm) (ASO3tex)
   Arsenite [extracellular space] <-> Arsenite [periplasm]

7. L-aspartate transport via diffusion (extracellular to periplasm) (ASPtex)
   L-Aspartate [extracellular space] <-> L-Aspartate [periplasm]

8. Butyrate transport via diffusion (extracellular to periplasm) (BUTtex)
   Butyrate (n-C4:0) [extracellular space] <-> Butyrate (n-C4:0) [periplasm]
   Genes: WP_050625241.1

9. Calcium (Ca+2) transport via diffusion (extracellular to periplasm) (CA2tex), EC 3.6.3.8
   Calcium [extracellular space] <-> Calcium [periplasm]
   Genes: WP_050625241.1

10. Cadmium (Cd+2) transport via diffusion (extracellular to periplasm) (CD2tex)
   Cadmium [extracellular space] <-> Cadmium [periplasm]
   Genes: WP_050625241.1

11. Chloride (Cl-1) transport via diffusion (extracellular to periplasm) (CLtex)
   Chloride [extracellular space] <-> Chloride [periplasm]
   Genes: WP_050625241.1

12. CO2 transport via diffusion (extracellular to periplasm) (CO2tex)
   CO2 [extracellular space] <-> CO2 [periplasm]
   Genes: WP_050625241.1

13. Cobalt (Co+2) transport via diffusion (extracellular to periplasm) (COBALT2tex)
   Co2+ [extracellular space] <-> Co2+ [periplasm]
   Genes: WP_050625241.1

14. Copper (Cu+2) transport via diffusion (extracellular to periplasm) (CU2tex)
   Cu2+ [extracellular space] <-> Cu2+ [periplasm]
   Genes: WP_050625241.1

15. D-Alanine transport via diffusion (extracellular to periplasm) (DALAtex)
   D-Alanine [extracellular space] <-> D-Alanine [periplasm]

16. D-arabinose transport via diffusion (extracellular to periplasm) (DARBtex)
   D Arabinose [extracellular space] <-> D Arabinose [periplasm]
   Genes: WP_050623053.1

17. Decanoate transport via diffusion (extracellular to periplasm) (DCAtex)
   Decanoate (n-C10:0) [extracellular space] <-> Decanoate (n-C10:0) [periplasm]

18. Ethanol transport via diffusion (extracellular to periplasm) (ETOHtex)
   Ethanol [extracellular space] <-> Ethanol [periplasm]
   Genes: WP_050625241.1

19. Iron (II) transport via diffusion (extracellular to periplasm) (FE2tex)
   Fe2+ [extracellular space] <-> Fe2+ [periplasm]
   Genes: WP_050625241.1

20. Formate transport via diffusion (extracellular to periplasm) (FORtex)
   Formate [extracellular space] <-> Formate [periplasm]
   Genes: WP_050625241.1

21. Glycerophoglycerol transport via diffusion (extracellular to periplasm) (G3PGtex)
   Glycerophosphoglycerol [extracellular space] <-> Glycerophosphoglycerol [periplasm]

22. D-glucuronat transport via diffusion (extracellular to periplasm) (GLCURtex)
   D-Glucuronate [extracellular space] <-> D-Glucuronate [periplasm]
   Genes: WP_050625241.1

23. Glycerol-3-phosphate transport via diffusion (extracellular to periplasm) (GLYC3Ptex)
   Glycerol 3-phosphate [extracellular space] <-> Glycerol 3-phosphate [periplasm]

24. Glycerol transport via diffusion (extracellular to periplasm) (GLYCtex)
   Glycerol [extracellular space] <-> Glycerol [periplasm]
   Genes: WP_050625241.1

25. Glycine transport via diffusion (extracellular to periplasm) (GLYtex)
   Glycine [extracellular space] <-> Glycine [periplasm]

26. Glutathione transport via diffusion (extracellular to periplasm) (GTHRDtex)
   Reduced glutathione [extracellular space] <-> Reduced glutathione [periplasm]

27. H2O transport via diffusion (extracellular to periplasm) (H2Otex)
   H2O [extracellular space] <-> H2O [periplasm]
   Genes: WP_050625241.1 (can also be spontaneous)

28. Hydrogen transport via diffusion (extracellular to periplasm) (H2tex)
   H2 [extracellular space] <-> H2 [periplasm]
   Genes: WP_050625241.1

29. Proton transport via diffusion (extracellular to periplasm) (Htex)
   H+ [extracellular space] <-> H+ [periplasm]
   Genes: WP_050625241.1

30. Hexanoate transport via diffusion (extracellular to periplasm) (HXAtex)
   Hexanoate (n-C6:0) [extracellular space] <-> Hexanoate (n-C6:0) [periplasm]

31. Hypoxanthine transport via diffusion (extracellular to periplasm) (HYXNtex)
   Hypoxanthine [extracellular space] <-> Hypoxanthine [periplasm]
   Genes: WP_050625241.1

32. L-isoleucine transport via diffusion (extracellular to periplasm) (ILEtex)
   L-Isoleucine [extracellular space] <-> L-Isoleucine [periplasm]
   Genes: WP_050625241.1

33. Potassium transport via diffusion (extracellular to periplasm) (Ktex)
   Potassium [extracellular space] <-> Potassium [periplasm]
   Genes: WP_050625241.1

34. L-leucine transport via diffusion (extracellular to periplasm) (LEUtex)
   L-Leucine [extracellular space] <-> L-Leucine [periplasm]
   Genes: WP_050625241.1

35. Methanol transport via diffusion (extracellular to periplasm) (MEOHtex)
   Methanol [extracellular space] <-> Methanol [periplasm]
   Genes: WP_050625241.1

36. Magnesium (Mg+2) transport via diffusion (extracellular to periplasm) (MG2tex)
   Magnesium [extracellular space] <-> Magnesium [periplasm]
   Genes: WP_050625241.1

37. Manganese (Mn+2) transport via diffusion (extracellular to periplasm) (MNtex)
   Mn2+ [extracellular space] <-> Mn2+ [periplasm]
   Genes: WP_050625241.1

38. Sodium transport via diffusion (extracellular to periplasm) (NAtex)
   Sodium [extracellular space] <-> Sodium [periplasm]
   Genes: WP_050625241.1

39. Ammonia transport via diffusion (extracellular to periplasm) (NH4tex)
   Ammonium [extracellular space] <-> Ammonium [periplasm]
   Genes: WP_050625241.1 (can also be spontaneous)

40. Nickel transport via diffusion (extracellular to periplasm) (NI2tex)
   Nickel [extracellular space] <-> Nickel [periplasm]
   Genes: WP_050625241.1

41. Nitrite transport via diffusion (extracellular to periplasm) (NO2tex)
   Nitrite [extracellular space] <-> Nitrite [periplasm]
   Genes: WP_050625241.1

42. Nitrate transport via diffusion (extracellular to periplasm) (NO3tex)
   Nitrate [extracellular space] <-> Nitrate [periplasm]
   Genes: WP_050625241.1

43. Octanoate transport via diffusion (extracellular to periplasm) (OCTAtex)
   Octanoate (n-C8:0) [extracellular space] <-> Octanoate (n-C8:0) [periplasm]

44. Phenethylacetaldehyde transport via diffusion (extracellular to periplasm) (PACALDtex)
   Phenylacetaldehyde [extracellular space] <-> Phenylacetaldehyde [periplasm]

45. Phosphate transport via diffusion (extracellular to periplasm) (PItex)
   Phosphate [extracellular space] <-> Phosphate [periplasm]
   Genes: WP_050625241.1

46. Propionate transport via diffusion (PPAtex)
   Propionate (n-C3:0) [extracellular space] <-> Propionate (n-C3:0) [periplasm]
   Genes: WP_050625241.1

47. L-proline transport via diffusion (extracellular to periplasm) (PROtex)
   L-Proline [extracellular space] <-> L-Proline [periplasm]

48. Psicoselysine transporter via diffusion (extracellular) (PSCLYStex)
   Psicoselysine [extracellular space] <-> Psicoselysine [periplasm]

49. Pyruvate transport via diffusion (extracellular to periplasm) (PYRtex)
   Pyruvate [extracellular space] <-> Pyruvate [periplasm]
   Genes: WP_050625241.1

50. L-serine transport via diffusion (extracellular to periplasm) (SERtex)
   L-Serine [extracellular space] <-> L-Serine [periplasm]

51. Sulfate transport via diffusion (extracellular to periplasm) (SO4tex)
   Sulfate [extracellular space] <-> Sulfate [periplasm]
   Genes: WP_050625241.1

52. L-valine transport via diffusion (extracellular to periplasm) (VALtex)
   L-Valine [extracellular space] <-> L-Valine [periplasm]
   Genes: WP_050625241.1

53. Zinc (Zn+2) transport via diffusion (extracellular to periplasm) (Zn2tex)
   Zinc [extracellular space] <-> Zinc [periplasm]
   Genes: WP_050625241.1

Genes: WP_050623053.1, WP_050625241.1